Transport reactions in Homo sapiens (part 5 of 20)
Subsystem of blankName (saracardoso/Metabolic_Models), a genome-scale metabolic model of Homo sapiens. It holds 4034 reactions and 586 genes.

- alanine [extracellular] + leucine [cytosol] + Na+ [extracellular] -> alanine [cytosol] + leucine [extracellular] + Na+ [cytosol]. MAR05610, encoded by SLC7A6 or SLC7A5. PMID 14770309, 14770310.
- alanine [cytosol] + leucine [extracellular] + Na+ [extracellular] -> alanine [extracellular] + leucine [cytosol] + Na+ [cytosol]. MAR05723, encoded by SLC7A6. PMID 14770309, 14770310.
- alanine [extracellular] + Na+ [extracellular] + proline [cytosol] -> alanine [cytosol] + Na+ [cytosol] + proline [extracellular]. MAR05611, encoded by SLC7A6 or SLC7A5. PMID 14770309, 14770310.
- alanine [cytosol] + Na+ [extracellular] + proline [extracellular] -> alanine [extracellular] + Na+ [cytosol] + proline [cytosol]. MAR05738, encoded by SLC7A6. PMID 14770309, 14770310.
- alanine [extracellular] + asparagine [cytosol] + Na+ [extracellular] -> alanine [cytosol] + asparagine [extracellular] + Na+ [cytosol]. MAR05612, encoded by SLC7A6 or SLC1A5. PMID 14770309, 14770310.
- alanine [cytosol] + asparagine [extracellular] + Na+ [extracellular] -> alanine [extracellular] + asparagine [cytosol] + Na+ [cytosol]. MAR05753, encoded by SLC7A6 or SLC1A5. PMID 14770309, 14770310.
- alanine [extracellular] + Na+ [extracellular] + valine [cytosol] -> alanine [cytosol] + Na+ [cytosol] + valine [extracellular]. MAR05613, encoded by SLC7A6 or SLC7A5. PMID 14770309, 14770310.
- alanine [cytosol] + Na+ [extracellular] + valine [extracellular] -> alanine [extracellular] + Na+ [cytosol] + valine [cytosol]. MAR05768, encoded by SLC7A6. PMID 14770309, 14770310.
- alanine [extracellular] + Na+ [extracellular] + threonine [cytosol] -> alanine [cytosol] + Na+ [cytosol] + threonine [extracellular]. MAR05614, encoded by SLC7A6 or SLC1A5 or SLC1A4. PMID 14770309, 14770310.
- alanine [cytosol] + Na+ [extracellular] + threonine [extracellular] -> alanine [extracellular] + Na+ [cytosol] + threonine [cytosol]. MAR05783, encoded by SLC7A6 or SLC1A5 or SLC1A4. PMID 14770309, 14770310.
- alanine [extracellular] + homoserine [cytosol] + Na+ [extracellular] -> alanine [cytosol] + homoserine [extracellular] + Na+ [cytosol]. MAR05615, encoded by SLC7A6 or SLC7A5. PMID 14770309, 14770310.
- alanine [cytosol] + homoserine [extracellular] + Na+ [extracellular] -> alanine [extracellular] + homoserine [cytosol] + Na+ [cytosol]. MAR05798, encoded by SLC7A6. PMID 14770309, 14770310.
- alanine [extracellular] + isoleucine [cytosol] + Na+ [extracellular] -> alanine [cytosol] + isoleucine [extracellular] + Na+ [cytosol]. MAR05616, encoded by SLC7A6 or SLC7A5. PMID 14770309, 14770310.
- alanine [cytosol] + isoleucine [extracellular] + Na+ [extracellular] -> alanine [extracellular] + isoleucine [cytosol] + Na+ [cytosol]. MAR05813, encoded by SLC7A6. PMID 14770309, 14770310.
- alanine [extracellular] + lysine [cytosol] + Na+ [extracellular] -> alanine [cytosol] + lysine [extracellular] + Na+ [cytosol]. MAR05832, encoded by SLC7A6. PMID 14770309, 14770310.
- alanine [cytosol] + lysine [extracellular] -> alanine [extracellular] + lysine [cytosol]. MAR05908, encoded by SLC7A9 and SLC7A6 and SLC3A1. PMID 14770309, 14770310.
- alanine [extracellular] + arginine [cytosol] + Na+ [extracellular] -> alanine [cytosol] + arginine [extracellular] + Na+ [cytosol]. MAR05833, encoded by SLC7A6. PMID 14770309, 14770310.
- alanine [cytosol] + arginine [extracellular] -> alanine [extracellular] + arginine [cytosol]. MAR05924, encoded by SLC7A9 and SLC7A6 and SLC3A1. PMID 14770309, 14770310.
- alanine [extracellular] + Na+ [extracellular] + ornithine [cytosol] -> alanine [cytosol] + Na+ [cytosol] + ornithine [extracellular]. MAR05834, encoded by SLC7A6. PMID 14770309, 14770310.
- alanine [cytosol] + ornithine [extracellular] -> alanine [extracellular] + ornithine [cytosol]. MAR05940, encoded by SLC7A9 and SLC7A6 and SLC3A1. PMID 14770309, 14770310.
- alanine [extracellular] + histidine [cytosol] + Na+ [extracellular] -> alanine [cytosol] + histidine [extracellular] + Na+ [cytosol]. MAR05835, encoded by SLC7A6. PMID 14770309, 14770310.
- alanine [cytosol] + histidine [extracellular] -> alanine [extracellular] + histidine [cytosol]. MAR05956, encoded by SLC7A9 and SLC7A6 and SLC3A1. PMID 14770309, 14770310.
- alanine [extracellular] + citrulline [cytosol] + Na+ [extracellular] -> alanine [cytosol] + citrulline [extracellular] + Na+ [cytosol]. MAR05836, encoded by SLC7A6. PMID 14770309, 14770310.
- alanine [cytosol] + citrulline [extracellular] -> alanine [extracellular] + citrulline [cytosol]. MAR05972, encoded by SLC7A9 and SLC7A6 and SLC3A1. PMID 14770309, 14770310.
- alanine [extracellular] + H+ [extracellular] -> alanine [cytosol] + H+ [cytosol]. MAR06372, encoded by SLC36A1 or SLC36A4 or SLC36A3 or SLC36A2. PMID 12748860.
- alanine [cytosol] -> alanine [mitochondria]. MAR05113, encoded by SFXN1. PMID 30442778.
- alanine [cytosol] -> alanine [peroxisome]. MAR04790, no gene assigned. Closed in the default model.
- alanine [lysosome] + H+ [lysosome] <-> alanine [cytosol] + H+ [cytosol]. L-Alanine Reversible Transport via Proton Symport, Lysosomal, encoded by SLC36A1. PMID 11390972, 11959859.
- alanine [cytosol] + cystine [extracellular] -> alanine [extracellular] + cystine [cytosol]. Transport of L-Cystine in Exchange of L-Alanine by B0, +At Transporter, encoded by SLC7A9 and SLC3A1. PMID 10958334, 19184091, 18195088, 11546643. Closed in the default model.
- alanine [extracellular] + H+ [cytosol] + Na+ [extracellular] -> alanine [cytosol] + H+ [extracellular] + Na+ [cytosol]. MAR09605, encoded by SLC38A5.
- alanine [extracellular] + arginine [cytosol] + H+ [extracellular] -> alanine [cytosol] + arginine [extracellular] + H+ [cytosol]. Transport of Alanine by Y+Lat1 Or Y+Lat2 with Symporter of H, encoded by (SLC7A6 and SLC3A2) or (SLC7A7 and SLC3A2). PMID 11546643, 18195088.
- arginine [extracellular] -> arginine [cytosol]. MAR05068, encoded by SLC7A2 or SLC38A4 or SLC7A1 or SLC7A3. PMID 17466261, 7718542, 10049700, 10072483, 10391915, 10574970, 11004451, 11311135, 11389679, 11557028, 11564694, 11742812, 11827462, 12117417, 12824232, 14574404, 14770310, 7690540, 9751058, 9759917, 12883891, 16288981, 1904693, 4424190, 6432599, 9868191, 15465786, 16082501. Closed in the default model.
- arginine [cytosol] + lysine [extracellular] <-> arginine [extracellular] + lysine [cytosol]. MAR05578, encoded by SLC7A6 or SLC7A5 or SLC3A2. PMID 14770309, 14770310.
- arginine [cytosol] + ornithine [extracellular] <-> arginine [extracellular] + ornithine [cytosol]. MAR05582, encoded by SLC7A6 or SLC7A5. PMID 14770309, 14770310.
- arginine [cytosol] + histidine [extracellular] <-> arginine [extracellular] + histidine [cytosol]. MAR05583, encoded by SLC7A6 or SLC7A5. PMID 14770309, 14770310.
- arginine [cytosol] + citrulline [extracellular] <-> arginine [extracellular] + citrulline [cytosol]. MAR05584, encoded by SLC7A6 or SLC7A5. PMID 14770309, 14770310.
- arginine [extracellular] + glycine [cytosol] -> arginine [cytosol] + glycine [extracellular]. MAR05923, encoded by SLC7A9 and SLC7A6 and SLC3A1. PMID 14770309, 14770310.
- arginine [cytosol] + glycine [extracellular] + Na+ [extracellular] -> arginine [extracellular] + glycine [cytosol] + Na+ [cytosol]. MAR05828, encoded by SLC7A6. PMID 14770309, 14770310.
- arginine [extracellular] + glutamine [cytosol] -> arginine [cytosol] + glutamine [extracellular]. MAR05925, encoded by SLC7A9 and SLC7A6 and SLC3A1. PMID 14770309, 14770310.
- arginine [cytosol] + glutamine [extracellular] + Na+ [extracellular] -> arginine [extracellular] + glutamine [cytosol] + Na+ [cytosol]. MAR05838, encoded by SLC7A6. PMID 14770309, 14770310.
- arginine [extracellular] + serine [cytosol] -> arginine [cytosol] + serine [extracellular]. MAR05926, encoded by SLC7A9 and SLC7A6 and SLC3A1. PMID 14770309, 14770310.
- arginine [cytosol] + Na+ [extracellular] + serine [extracellular] -> arginine [extracellular] + Na+ [cytosol] + serine [cytosol]. MAR05843, encoded by SLC7A6. PMID 14770309, 14770310.
- arginine [extracellular] + methionine [cytosol] -> arginine [cytosol] + methionine [extracellular]. MAR05927, encoded by SLC7A9 and SLC7A6 and SLC3A1. PMID 14770309, 14770310.
- arginine [cytosol] + methionine [extracellular] + Na+ [extracellular] -> arginine [extracellular] + methionine [cytosol] + Na+ [cytosol]. MAR05848, encoded by SLC7A6. PMID 14770309, 14770310.
- arginine [extracellular] + tryptophan [cytosol] -> arginine [cytosol] + tryptophan [extracellular]. MAR05928, encoded by SLC7A9 and SLC7A6 and SLC3A1. PMID 14770309, 14770310.
- arginine [cytosol] + Na+ [extracellular] + tryptophan [extracellular] -> arginine [extracellular] + Na+ [cytosol] + tryptophan [cytosol]. MAR05853, encoded by SLC7A6. PMID 14770309, 14770310.
- arginine [extracellular] + phenylalanine [cytosol] -> arginine [cytosol] + phenylalanine [extracellular]. MAR05929, encoded by SLC7A9 and SLC7A6 and SLC3A1. PMID 14770309, 14770310.
- arginine [cytosol] + Na+ [extracellular] + phenylalanine [extracellular] -> arginine [extracellular] + Na+ [cytosol] + phenylalanine [cytosol]. MAR05858, encoded by SLC7A6. PMID 14770309, 14770310.
- arginine [extracellular] + tyrosine [cytosol] -> arginine [cytosol] + tyrosine [extracellular]. MAR05930, encoded by SLC7A9 and SLC7A6 and SLC3A1. PMID 14770309, 14770310.
- arginine [cytosol] + Na+ [extracellular] + tyrosine [extracellular] -> arginine [extracellular] + Na+ [cytosol] + tyrosine [cytosol]. MAR05863, encoded by SLC7A6. PMID 14770309, 14770310.
- arginine [extracellular] + cysteine [cytosol] -> arginine [cytosol] + cysteine [extracellular]. MAR05931, encoded by SLC7A9 and SLC7A6 and SLC3A1. PMID 14770309, 14770310.
- arginine [cytosol] + cysteine [extracellular] + Na+ [extracellular] -> arginine [extracellular] + cysteine [cytosol] + Na+ [cytosol]. MAR05868, encoded by SLC7A6. PMID 14770309, 14770310.
- arginine [extracellular] + leucine [cytosol] -> arginine [cytosol] + leucine [extracellular]. MAR05932, encoded by SLC7A9 and SLC7A6 and SLC3A1. PMID 14770309, 14770310.
- arginine [cytosol] + leucine [extracellular] + Na+ [extracellular] -> arginine [extracellular] + leucine [cytosol] + Na+ [cytosol]. MAR05873, encoded by SLC7A6 or SLC7A7 or SLC3A2. PMID 14770309, 14770310. Closed in the default model.
- arginine [extracellular] + proline [cytosol] -> arginine [cytosol] + proline [extracellular]. MAR05933, encoded by SLC7A9 and SLC7A6 and SLC3A1. PMID 14770309, 14770310.
- arginine [cytosol] + Na+ [extracellular] + proline [extracellular] -> arginine [extracellular] + Na+ [cytosol] + proline [cytosol]. MAR05878, encoded by SLC7A6. PMID 14770309, 14770310.
- arginine [extracellular] + asparagine [cytosol] -> arginine [cytosol] + asparagine [extracellular]. MAR05934, encoded by SLC7A9 and SLC7A6 and SLC3A1. PMID 14770309, 14770310.
- arginine [cytosol] + asparagine [extracellular] + Na+ [extracellular] -> arginine [extracellular] + asparagine [cytosol] + Na+ [cytosol]. MAR05883, encoded by SLC7A6. PMID 14770309, 14770310.
- arginine [extracellular] + valine [cytosol] -> arginine [cytosol] + valine [extracellular]. MAR05935, encoded by SLC7A9 and SLC7A6 and SLC3A1. PMID 14770309, 14770310.
- arginine [cytosol] + Na+ [extracellular] + valine [extracellular] -> arginine [extracellular] + Na+ [cytosol] + valine [cytosol]. MAR05888, encoded by SLC7A6. PMID 14770309, 14770310.
- arginine [extracellular] + threonine [cytosol] -> arginine [cytosol] + threonine [extracellular]. MAR05936, encoded by SLC7A9 and SLC7A6 and SLC3A1. PMID 14770309, 14770310.
- arginine [cytosol] + Na+ [extracellular] + threonine [extracellular] -> arginine [extracellular] + Na+ [cytosol] + threonine [cytosol]. MAR05893, encoded by SLC7A6. PMID 14770309, 14770310.
- arginine [extracellular] + homoserine [cytosol] -> arginine [cytosol] + homoserine [extracellular]. MAR05937, encoded by SLC7A9 and SLC7A6 and SLC3A1. PMID 14770309, 14770310.
- arginine [cytosol] + homoserine [extracellular] + Na+ [extracellular] -> arginine [extracellular] + homoserine [cytosol] + Na+ [cytosol]. MAR05898, encoded by SLC7A6. PMID 14770309, 14770310.
- arginine [extracellular] + isoleucine [cytosol] -> arginine [cytosol] + isoleucine [extracellular]. MAR05938, encoded by SLC7A9 and SLC7A6 and SLC3A1. PMID 14770309, 14770310.
- arginine [cytosol] + isoleucine [extracellular] + Na+ [extracellular] -> arginine [extracellular] + isoleucine [cytosol] + Na+ [cytosol]. MAR05903, encoded by SLC7A6. PMID 14770309, 14770310.
- arginine [extracellular] + Na+ [extracellular] -> arginine [cytosol] + Na+ [cytosol]. MAR08629, encoded by SLC6A14. Closed in the default model.
- arginine [cytosol] + lysine [mitochondria] + H+ [inner mitochondria] -> arginine [mitochondria] + H+ [mitochondria] + lysine [cytosol]. MAR06299, encoded by SLC25A2. PMID 14598172. Closed in the default model.
- arginine [mitochondria] + lysine [cytosol] + H+ [inner mitochondria] -> arginine [cytosol] + H+ [mitochondria] + lysine [mitochondria]. MAR06300, encoded by SLC25A2. PMID 14598172. Closed in the default model.
- arginine [cytosol] + ornithine [mitochondria] + H+ [inner mitochondria] -> arginine [mitochondria] + H+ [mitochondria] + ornithine [cytosol]. MAR06308, encoded by SLC25A15 or SLC25A2. PMID 14598172.
- arginine [mitochondria] + ornithine [cytosol] + H+ [inner mitochondria] -> arginine [cytosol] + H+ [mitochondria] + ornithine [mitochondria]. MAR06307, encoded by SLC25A15 or SLC25A2. PMID 14598172.
- arginine [cytosol] + histidine [mitochondria] + H+ [inner mitochondria] -> arginine [mitochondria] + H+ [mitochondria] + histidine [cytosol]. MAR06310, encoded by SLC25A2. PMID 14598172. Closed in the default model.
- arginine [mitochondria] + H+ [cytosol] + histidine [cytosol] -> arginine [cytosol] + H+ [mitochondria] + histidine [mitochondria]. MAR06309, encoded by SLC25A2. PMID 14598172. Closed in the default model.
- arginine [cytosol] + citrulline [mitochondria] + H+ [inner mitochondria] -> arginine [mitochondria] + citrulline [cytosol] + H+ [mitochondria]. MAR06312, encoded by SLC25A2. PMID 14598172. Closed in the default model.
- arginine [mitochondria] + citrulline [cytosol] + H+ [cytosol] -> arginine [cytosol] + citrulline [mitochondria] + H+ [mitochondria]. MAR06311, encoded by SLC25A2. PMID 14598172. Closed in the default model.
- arginine [cytosol] + H+ [inner mitochondria] -> arginine [mitochondria] + H+ [mitochondria]. MAR06323, encoded by SLC25A15 or SLC25A2. PMID 14598172, 18406340.
- arginine [mitochondria] + H+ [cytosol] -> arginine [cytosol] + H+ [mitochondria]. MAR06324, encoded by SLC25A15 or SLC25A2. PMID 14598172, 8132483.
- arginine [cytosol] + H+ [mitochondria] <-> arginine [mitochondria] + H+ [cytosol]. Arginine Mitochondrial Transport via Ornithine Carrier (EC 4.3.2.1), encoded by SLC25A15 or SLC25A2. PMID 14598172.
- arginine [cytosol] + glutamine [extracellular] + H+ [extracellular] -> arginine [extracellular] + glutamine [cytosol] + H+ [cytosol]. Transport of Glutamine by Y+Lat1 Or Y+Lat2 with Symporter of H, encoded by (SLC7A6 and SLC3A2) or (SLC7A7 and SLC3A2). PMID 11546643, 18195088.
- arginine [extracellular] + chloride [extracellular] + 2 Na+ [extracellular] -> arginine [cytosol] + chloride [cytosol] + 2 Na+ [cytosol]. MAR09592, encoded by SLC6A9 or SLC6A14. Closed in the default model.
- arginine [cytosol] + histidine [extracellular] + Na+ [extracellular] -> arginine [extracellular] + histidine [cytosol] + Na+ [cytosol]. Transport of L-Histidine by Y+Lat1 Or Y+Lat2 Transporters, encoded by (SLC7A6 and SLC3A2) or (SLC7A7 and SLC3A2). PMID 11546643, 18195088.
- arginine [extracellular] + chloride [extracellular] + Na+ [extracellular] -> arginine [cytosol] + chloride [cytosol] + Na+ [cytosol]. Arginine Transport by B0At3, encoded by CLTRN and SLC6A18. Closed in the default model.
- arginine [cytosol] + H+ [extracellular] + histidine [extracellular] -> arginine [extracellular] + H+ [cytosol] + histidine [cytosol]. Transport of Histidine by Y+Lat1 Or Y+Lat2 with Symporter of H, encoded by (SLC7A6 and SLC3A2) or (SLC7A7 and SLC3A2). PMID 11546643, 18195088.
- arginine [extracellular] + putrescine [cytosol] -> arginine [cytosol] + putrescine [extracellular]. Putrescine Export via Putrescine/Arginine Exchanger (EC 3.6.3.44), encoded by SLC7A7 and SLC3A2.
- arginine [cytosol] + H+ [extracellular] + leucine [extracellular] -> arginine [extracellular] + H+ [cytosol] + leucine [cytosol]. Transport of Leucine by Y+Lat1 Or Y+Lat2 with Symporter of H, encoded by (SLC7A6 and SLC3A2) or (SLC7A7 and SLC3A2). PMID 11546643, 18195088.
- arginine [extracellular] + N1-acetylspermidine [cytosol] -> arginine [cytosol] + N1-acetylspermidine [extracellular]. Transport by Y+Lat-2 into Extracellular Space, encoded by SLC7A6 and SLC3A2. PMID 18660501.
- arginine [cytosol] + H+ [extracellular] + methionine [extracellular] -> arginine [extracellular] + H+ [cytosol] + methionine [cytosol]. Transport of Methionine by Y+Lat1 Or Y+Lat2 with Symporter of H, encoded by (SLC7A6 and SLC3A2) or (SLC7A7 and SLC3A2). PMID 11546643, 18195088.
- methionine [cytosol] -> methionine [extracellular]. MAR05073, encoded by (SLC7A8 and SLC3A2) or SLC7A2 or SLC7A5 or SLC36A1 or SLC7A1 or SLC43A1 or SLC7A7 or SLC7A3 or SLC43A2. PMID 12930836, 16288981, 911815, 10049700, 10574970, 11389679, 11557028, 11564694, 12824232, 14574404. Closed in the default model.
- methionine [extracellular] + Na+ [extracellular] -> methionine [cytosol] + Na+ [cytosol]. MAR05324, encoded by SLC6A15 or SLC38A1 or SLC38A2 or SLC38A4 or SLC6A19 or SLC22A5 or SLC6A14. PMID 12845534.
- glycine [cytosol] + methionine [extracellular] <-> glycine [extracellular] + methionine [cytosol]. MAR05461, encoded by SLC7A5. PMID 14770309, 14770310.
- glycine [extracellular] -> glycine [cytosol]. MAR05076, encoded by (SLC7A8 and SLC3A2) or SLC7A2 or SLC7A5 or SLC36A1 or SLC7A10 or SLC7A1 or SLC43A1 or SLC7A7 or SLC6A18 or SLC7A3 or SLC43A2. PMID 12930836, 16288981, 911815, 10049700, 10574970, 11389679, 11557028, 11564694, 12824232, 14574404. Closed in the default model.
- glutamine [cytosol] + glycine [extracellular] <-> glutamine [extracellular] + glycine [cytosol]. MAR05459, encoded by SLC7A5. PMID 14770309, 14770310.
- glutamine [extracellular] + Na+ [extracellular] -> glutamine [cytosol] + Na+ [cytosol]. MAR05308, encoded by SLC6A15 or SLC1A5 or SLC38A1 or SLC38A2 or SLC38A4 or SLC6A19 or SLC6A14. PMID 12845534, 10823827, 11452978, 15632147.
- glutamine [cytosol] -> glutamine [extracellular]. MAR05078, encoded by (SLC7A8 and SLC3A2) or SLC7A2 or SLC7A5 or SLC36A1 or SLC7A1 or SLC43A1 or SLC7A7 or SLC7A3 or SLC43A2. PMID 12930836, 16288981, 911815, 10049700, 10574970, 11389679, 11557028, 11564694, 12824232, 14574404. Closed in the default model.
- glutamine [extracellular] + H+ [cytosol] + 2 Na+ [extracellular] -> glutamine [cytosol] + H+ [extracellular] + 2 Na+ [cytosol]. MAR05310, encoded by SLC38A5 or SLC38A3.
- glutamine [cytosol] + serine [extracellular] -> glutamine [extracellular] + serine [cytosol]. MAR05487, encoded by SLC7A5 or SLC7A10 or SLC3A2. PMID 14770309, 14770310. Closed in the default model.
- glutamine [cytosol] + methionine [extracellular] <-> glutamine [extracellular] + methionine [cytosol]. MAR05488, encoded by SLC7A5. PMID 14770309, 14770310.
- glutamine [cytosol] + tryptophan [extracellular] <-> glutamine [extracellular] + tryptophan [cytosol]. MAR05489, encoded by SLC7A5. PMID 14770309, 14770310.
- glutamine [cytosol] + phenylalanine [extracellular] <-> glutamine [extracellular] + phenylalanine [cytosol]. MAR05490, encoded by SLC7A5. PMID 14770309, 14770310.
- glutamine [cytosol] + tyrosine [extracellular] <-> glutamine [extracellular] + tyrosine [cytosol]. MAR05491, encoded by SLC7A5. PMID 14770309, 14770310.
- cysteine [cytosol] + glutamine [extracellular] <-> cysteine [extracellular] + glutamine [cytosol]. MAR05492, encoded by (SLC7A10 and SLC3A2) or (SLC7A5 and SLC3A2). PMID 14770309, 14770310.
- cysteine [extracellular] -> cysteine [cytosol]. MAR05084, encoded by (SLC7A8 and SLC3A2) or SLC7A2 or SLC7A5 or SLC36A1 or SLC7A10 or SLC7A1 or SLC43A1 or SLC7A7 or SLC7A3 or SLC43A2. PMID 12930836, 16288981, 911815, 10049700, 10574970, 11389679, 11557028, 11564694, 12824232, 14574404. Closed in the default model.
- cysteine [cytosol] + glycine [extracellular] <-> cysteine [extracellular] + glycine [cytosol]. MAR05465, encoded by (SLC7A8 and SLC3A2) or SLC7A5. PMID 14770309, 14770310.
- cysteine [cytosol] + serine [extracellular] <-> cysteine [extracellular] + serine [cytosol]. MAR05504, encoded by SLC7A5. PMID 14770309, 14770310.
- cysteine [cytosol] + methionine [extracellular] <-> cysteine [extracellular] + methionine [cytosol]. MAR05515, encoded by SLC7A5. PMID 14770309, 14770310.
- cysteine [cytosol] + tryptophan [extracellular] <-> cysteine [extracellular] + tryptophan [cytosol]. MAR05525, encoded by SLC7A5. PMID 14770309, 14770310.
- cysteine [cytosol] + tyrosine [extracellular] <-> cysteine [extracellular] + tyrosine [cytosol]. MAR05542, encoded by SLC7A5. PMID 14770309, 14770310.
- cysteine [extracellular] + leucine [cytosol] -> cysteine [cytosol] + leucine [extracellular]. MAR05550, encoded by SLC7A9 and SLC3A1. PMID 14770309, 14770310. Closed in the default model.
- cysteine [cytosol] + phenylalanine [extracellular] -> cysteine [extracellular] + phenylalanine [cytosol]. MAR05534, encoded by SLC7A5 or ABCA1. PMID 14770309, 14770310. Closed in the default model.
- cysteine [cytosol] + proline [extracellular] <-> cysteine [extracellular] + proline [cytosol]. MAR05551, encoded by SLC7A5. PMID 14770309, 14770310.
- asparagine [cytosol] + cysteine [extracellular] <-> asparagine [extracellular] + cysteine [cytosol]. MAR05552, encoded by SLC7A5. PMID 14770309, 14770310.
- asparagine [extracellular] -> asparagine [cytosol]. MAR05088, encoded by (SLC7A8 and SLC3A2) or SLC7A2 or SLC7A5 or SLC36A1 or SLC7A1 or SLC43A1 or SLC7A7 or SLC7A3 or SLC43A2. PMID 12930836, 16288981, 911815, 10049700, 10574970, 11389679, 11557028, 11564694, 12824232, 14574404. Closed in the default model.
- asparagine [cytosol] + glycine [extracellular] <-> asparagine [extracellular] + glycine [cytosol]. MAR05468, encoded by SLC7A5. PMID 14770309, 14770310.
- asparagine [extracellular] + Na+ [extracellular] -> asparagine [cytosol] + Na+ [cytosol]. MAR05311, encoded by SLC6A15 or SLC38A1 or SLC38A2 or SLC38A4 or SLC6A14. PMID 12845534, 10823827, 11452978, 15632147.
- asparagine [cytosol] + glutamine [extracellular] <-> asparagine [extracellular] + glutamine [cytosol]. MAR05495, encoded by SLC7A5. PMID 14770309, 14770310.
- asparagine [extracellular] + H+ [cytosol] + 2 Na+ [extracellular] -> asparagine [cytosol] + H+ [extracellular] + 2 Na+ [cytosol]. MAR05313, encoded by SLC38A5 or SLC38A3.
- asparagine [cytosol] + serine [extracellular] <-> asparagine [extracellular] + serine [cytosol]. MAR05507, encoded by SLC7A5. PMID 14770309, 14770310.
- asparagine [cytosol] + methionine [extracellular] <-> asparagine [extracellular] + methionine [cytosol]. MAR05518, encoded by SLC7A5. PMID 14770309, 14770310.
- asparagine [cytosol] + tyrosine [extracellular] <-> asparagine [extracellular] + tyrosine [cytosol]. MAR05545, encoded by SLC7A5. PMID 14770309, 14770310.
- asparagine [cytosol] + leucine [extracellular] <-> asparagine [extracellular] + leucine [cytosol]. MAR05558, encoded by SLC7A5. PMID 14770309, 14770310.
- asparagine [cytosol] + proline [extracellular] <-> asparagine [extracellular] + proline [cytosol]. MAR05563, encoded by SLC7A5. PMID 14770309, 14770310.
- asparagine [cytosol] + valine [extracellular] <-> asparagine [extracellular] + valine [cytosol]. MAR05568, encoded by SLC7A5. PMID 14770309, 14770310.
- asparagine [cytosol] + threonine [extracellular] <-> asparagine [extracellular] + threonine [cytosol]. MAR05569, encoded by SLC7A5. PMID 14770309, 14770310.
- asparagine [cytosol] + homoserine [extracellular] <-> asparagine [extracellular] + homoserine [cytosol]. MAR05570, encoded by SLC7A5. PMID 14770309, 14770310.
- asparagine [cytosol] + isoleucine [extracellular] <-> asparagine [extracellular] + isoleucine [cytosol]. MAR05571, encoded by SLC7A5. PMID 14770309, 14770310.
- asparagine [extracellular] + glycine [cytosol] + Na+ [extracellular] -> asparagine [cytosol] + glycine [extracellular] + Na+ [cytosol]. MAR05752, encoded by SLC7A6. PMID 14770309, 14770310.
- asparagine [cytosol] + tryptophan [extracellular] -> asparagine [extracellular] + tryptophan [cytosol]. MAR05528, encoded by SLC7A5 or ABCA1. PMID 14770309, 14770310. Closed in the default model.
- asparagine [extracellular] + glutamine [cytosol] + Na+ [extracellular] -> asparagine [cytosol] + glutamine [extracellular] + Na+ [cytosol]. MAR05754, encoded by SLC7A6 or SLC1A5. PMID 14770309, 14770310.
- asparagine [cytosol] + phenylalanine [extracellular] -> asparagine [extracellular] + phenylalanine [cytosol]. MAR05537, encoded by SLC7A5 or ABCA1. PMID 14770309, 14770310. Closed in the default model.
- asparagine [extracellular] + Na+ [extracellular] + serine [cytosol] -> asparagine [cytosol] + Na+ [cytosol] + serine [extracellular]. MAR05755, encoded by SLC7A6 or SLC1A5. PMID 14770309, 14770310.
- asparagine [cytosol] + glycine [extracellular] + Na+ [extracellular] -> asparagine [extracellular] + glycine [cytosol] + Na+ [cytosol]. MAR05597, encoded by SLC7A6 or SLC7A5. PMID 14770309, 14770310.
- asparagine [extracellular] + methionine [cytosol] + Na+ [extracellular] -> asparagine [cytosol] + methionine [extracellular] + Na+ [cytosol]. MAR05756, encoded by SLC7A6. PMID 14770309, 14770310.
- asparagine [cytosol] + glutamine [extracellular] + Na+ [extracellular] -> asparagine [extracellular] + glutamine [cytosol] + Na+ [cytosol]. MAR05627, encoded by SLC7A6 or SLC1A5. PMID 14770309, 14770310.
- asparagine [extracellular] + Na+ [extracellular] + tryptophan [cytosol] -> asparagine [cytosol] + Na+ [cytosol] + tryptophan [extracellular]. MAR05757, encoded by SLC7A6. PMID 14770309, 14770310.
- asparagine [cytosol] + Na+ [extracellular] + serine [extracellular] -> asparagine [extracellular] + Na+ [cytosol] + serine [cytosol]. MAR05642, encoded by SLC7A6 or SLC1A5. PMID 14770309, 14770310.
- asparagine [extracellular] + Na+ [extracellular] + phenylalanine [cytosol] -> asparagine [cytosol] + Na+ [cytosol] + phenylalanine [extracellular]. MAR05758, encoded by SLC7A6. PMID 14770309, 14770310.
- asparagine [cytosol] + methionine [extracellular] + Na+ [extracellular] -> asparagine [extracellular] + methionine [cytosol] + Na+ [cytosol]. MAR05657, encoded by SLC7A6 or SLC7A5. PMID 14770309, 14770310.
- asparagine [extracellular] + Na+ [extracellular] + tyrosine [cytosol] -> asparagine [cytosol] + Na+ [cytosol] + tyrosine [extracellular]. MAR05759, encoded by SLC7A6. PMID 14770309, 14770310.
- asparagine [cytosol] + Na+ [extracellular] + tryptophan [extracellular] -> asparagine [extracellular] + Na+ [cytosol] + tryptophan [cytosol]. MAR05672, encoded by SLC7A6 or SLC7A5. PMID 14770309, 14770310.
- asparagine [extracellular] + cysteine [cytosol] + Na+ [extracellular] -> asparagine [cytosol] + cysteine [extracellular] + Na+ [cytosol]. MAR05760, encoded by SLC7A6 or SLC1A5. PMID 14770309, 14770310.
- asparagine [cytosol] + Na+ [extracellular] + phenylalanine [extracellular] -> asparagine [extracellular] + Na+ [cytosol] + phenylalanine [cytosol]. MAR05687, encoded by SLC7A6. PMID 14770309, 14770310.
- asparagine [extracellular] + leucine [cytosol] + Na+ [extracellular] -> asparagine [cytosol] + leucine [extracellular] + Na+ [cytosol]. MAR05761, encoded by SLC7A6. PMID 14770309, 14770310.
- asparagine [cytosol] + Na+ [extracellular] + tyrosine [extracellular] -> asparagine [extracellular] + Na+ [cytosol] + tyrosine [cytosol]. MAR05702, encoded by SLC7A6. PMID 14770309, 14770310.
- asparagine [extracellular] + Na+ [extracellular] + proline [cytosol] -> asparagine [cytosol] + Na+ [cytosol] + proline [extracellular]. MAR05762, encoded by SLC7A6. PMID 14770309, 14770310.
- asparagine [cytosol] + cysteine [extracellular] + Na+ [extracellular] -> asparagine [extracellular] + cysteine [cytosol] + Na+ [cytosol]. MAR05717, encoded by SLC7A6 or SLC1A5 or SLC1A4. PMID 14770309, 14770310.
- asparagine [extracellular] + Na+ [extracellular] + valine [cytosol] -> asparagine [cytosol] + Na+ [cytosol] + valine [extracellular]. MAR05763, encoded by SLC7A6. PMID 14770309, 14770310.
- asparagine [cytosol] + leucine [extracellular] + Na+ [extracellular] -> asparagine [extracellular] + leucine [cytosol] + Na+ [cytosol]. MAR05732, encoded by SLC7A6. PMID 14770309, 14770310.
- asparagine [extracellular] + Na+ [extracellular] + threonine [cytosol] -> asparagine [cytosol] + Na+ [cytosol] + threonine [extracellular]. MAR05764, encoded by SLC7A6 or SLC1A5. PMID 14770309, 14770310.
- asparagine [cytosol] + Na+ [extracellular] + proline [extracellular] -> asparagine [extracellular] + Na+ [cytosol] + proline [cytosol]. MAR05747, encoded by SLC7A6. PMID 14770309, 14770310.
- asparagine [extracellular] + homoserine [cytosol] + Na+ [extracellular] -> asparagine [cytosol] + homoserine [extracellular] + Na+ [cytosol]. MAR05765, encoded by SLC7A6. PMID 14770309, 14770310.
- asparagine [cytosol] + Na+ [extracellular] + valine [extracellular] -> asparagine [extracellular] + Na+ [cytosol] + valine [cytosol]. MAR05778, encoded by SLC7A6. PMID 14770309, 14770310.
- asparagine [extracellular] + isoleucine [cytosol] + Na+ [extracellular] -> asparagine [cytosol] + isoleucine [extracellular] + Na+ [cytosol]. MAR05766, encoded by SLC7A6. PMID 14770309, 14770310.
- asparagine [cytosol] + Na+ [extracellular] + threonine [extracellular] -> asparagine [extracellular] + Na+ [cytosol] + threonine [cytosol]. MAR05793, encoded by SLC7A6 or SLC1A5. PMID 14770309, 14770310.
- asparagine [extracellular] + lysine [cytosol] + Na+ [extracellular] -> asparagine [cytosol] + lysine [extracellular] + Na+ [cytosol]. MAR05882, encoded by SLC7A6. PMID 14770309, 14770310.
- asparagine [cytosol] + homoserine [extracellular] + Na+ [extracellular] -> asparagine [extracellular] + homoserine [cytosol] + Na+ [cytosol]. MAR05808, encoded by SLC7A6. PMID 14770309, 14770310.
- asparagine [extracellular] + Na+ [extracellular] + ornithine [cytosol] -> asparagine [cytosol] + Na+ [cytosol] + ornithine [extracellular]. MAR05884, encoded by SLC7A6. PMID 14770309, 14770310.
- asparagine [cytosol] + isoleucine [extracellular] + Na+ [extracellular] -> asparagine [extracellular] + isoleucine [cytosol] + Na+ [cytosol]. MAR05823, encoded by SLC7A6. PMID 14770309, 14770310.
- asparagine [extracellular] + histidine [cytosol] + Na+ [extracellular] -> asparagine [cytosol] + histidine [extracellular] + Na+ [cytosol]. MAR05885, encoded by SLC7A6. PMID 14770309, 14770310.
- asparagine [cytosol] + lysine [extracellular] -> asparagine [extracellular] + lysine [cytosol]. MAR05918, encoded by SLC7A9 and SLC7A6 and SLC3A1. PMID 14770309, 14770310.
- asparagine [extracellular] + citrulline [cytosol] + Na+ [extracellular] -> asparagine [cytosol] + citrulline [extracellular] + Na+ [cytosol]. MAR05886, encoded by SLC7A6. PMID 14770309, 14770310.
- asparagine [cytosol] + ornithine [extracellular] -> asparagine [extracellular] + ornithine [cytosol]. MAR05950, encoded by SLC7A9 and SLC7A6 and SLC3A1. PMID 14770309, 14770310.
- asparagine [extracellular] + H+ [cytosol] + Na+ [extracellular] -> asparagine [cytosol] + H+ [extracellular] + Na+ [cytosol]. MAR06382, encoded by SLC38A5 or SLC38A1 or SLC38A2 or SLC38A4 or SLC6A14. PMID 12845534.
- asparagine [cytosol] + histidine [extracellular] -> asparagine [extracellular] + histidine [cytosol]. MAR05966, encoded by SLC7A9 and SLC7A6 and SLC3A1. PMID 14770309, 14770310.
- asparagine [extracellular] + chloride [extracellular] + 2 Na+ [extracellular] -> asparagine [cytosol] + chloride [cytosol] + 2 Na+ [cytosol]. Transport of L-Asparagine by Atb0 Transporter, encoded by SLC6A14. PMID 18195088. Closed in the default model.
- asparagine [cytosol] + citrulline [extracellular] -> asparagine [extracellular] + citrulline [cytosol]. MAR05982, encoded by SLC7A9 and SLC7A6 and SLC3A1. PMID 14770309, 14770310.
- asparagine [extracellular] + chloride [extracellular] + Na+ [extracellular] -> asparagine [cytosol] + chloride [cytosol] + Na+ [cytosol]. Asparagine Transport by B0At3, encoded by CLTRN and SLC6A18. Closed in the default model.
- asparagine [cytosol] -> asparagine [mitochondria]. MAR05096, no gene assigned. PMID 11452978.
- citrulline [cytosol] -> citrulline [extracellular]. MAR04849, encoded by SLC7A2. PMID 14770310, 11004451, 15465786, 16082501, 17466261, 7718542, 10049700, 10072483, 10391915, 10574970, 11311135, 11389679, 11557028, 11564694, 11742812, 11827462, 12117417, 12824232, 14574404, 7690540, 9751058, 9759917, 12883891, 16288981, 1904693, 4424190, 6432599, 9868191. Closed in the default model.
- citrulline [extracellular] + H+ [extracellular] + ornithine [cytosol] -> citrulline [cytosol] + H+ [cytosol] + ornithine [extracellular]. MAR04995, no gene assigned. PMID 14770309, 14770310. Closed in the default model.
- citrulline [cytosol] + lysine [extracellular] <-> citrulline [extracellular] + lysine [cytosol]. MAR05581, encoded by SLC7A6 or SLC7A5. PMID 14770309, 14770310.
- citrulline [cytosol] + histidine [extracellular] <-> citrulline [extracellular] + histidine [cytosol]. MAR05586, encoded by SLC7A6 or SLC7A5. PMID 14770309, 14770310.
- citrulline [extracellular] + glycine [cytosol] -> citrulline [cytosol] + glycine [extracellular]. MAR05971, encoded by SLC7A9 and SLC7A6 and SLC3A1. PMID 14770309, 14770310.
- citrulline [cytosol] + glycine [extracellular] + Na+ [extracellular] -> citrulline [extracellular] + glycine [cytosol] + Na+ [cytosol]. MAR05831, encoded by SLC7A6. PMID 14770309, 14770310.
- citrulline [extracellular] + glutamine [cytosol] -> citrulline [cytosol] + glutamine [extracellular]. MAR05973, encoded by SLC7A9 and SLC7A6 and SLC3A1. PMID 14770309, 14770310.
- citrulline [cytosol] + glutamine [extracellular] + Na+ [extracellular] -> citrulline [extracellular] + glutamine [cytosol] + Na+ [cytosol]. MAR05841, encoded by SLC7A6. PMID 14770309, 14770310.
- citrulline [extracellular] + serine [cytosol] -> citrulline [cytosol] + serine [extracellular]. MAR05974, encoded by SLC7A9 and SLC7A6 and SLC3A1. PMID 14770309, 14770310.
- citrulline [cytosol] + Na+ [extracellular] + serine [extracellular] -> citrulline [extracellular] + Na+ [cytosol] + serine [cytosol]. MAR05846, encoded by SLC7A6. PMID 14770309, 14770310.
- citrulline [extracellular] + methionine [cytosol] -> citrulline [cytosol] + methionine [extracellular]. MAR05975, encoded by SLC7A9 and SLC7A6 and SLC3A1. PMID 14770309, 14770310.
- citrulline [cytosol] + methionine [extracellular] + Na+ [extracellular] -> citrulline [extracellular] + methionine [cytosol] + Na+ [cytosol]. MAR05851, encoded by SLC7A6. PMID 14770309, 14770310.
- citrulline [extracellular] + tryptophan [cytosol] -> citrulline [cytosol] + tryptophan [extracellular]. MAR05976, encoded by SLC7A9 and SLC7A6 and SLC3A1. PMID 14770309, 14770310.
- citrulline [cytosol] + Na+ [extracellular] + tryptophan [extracellular] -> citrulline [extracellular] + Na+ [cytosol] + tryptophan [cytosol]. MAR05856, encoded by SLC7A6. PMID 14770309, 14770310.
- citrulline [extracellular] + phenylalanine [cytosol] -> citrulline [cytosol] + phenylalanine [extracellular]. MAR05977, encoded by SLC7A9 and SLC7A6 and SLC3A1. PMID 14770309, 14770310.
- citrulline [cytosol] + Na+ [extracellular] + phenylalanine [extracellular] -> citrulline [extracellular] + Na+ [cytosol] + phenylalanine [cytosol]. MAR05861, encoded by SLC7A6. PMID 14770309, 14770310.
- citrulline [extracellular] + tyrosine [cytosol] -> citrulline [cytosol] + tyrosine [extracellular]. MAR05978, encoded by SLC7A9 and SLC7A6 and SLC3A1. PMID 14770309, 14770310.
- citrulline [cytosol] + Na+ [extracellular] + tyrosine [extracellular] -> citrulline [extracellular] + Na+ [cytosol] + tyrosine [cytosol]. MAR05866, encoded by SLC7A6. PMID 14770309, 14770310.
- citrulline [extracellular] + cysteine [cytosol] -> citrulline [cytosol] + cysteine [extracellular]. MAR05979, encoded by SLC7A9 and SLC7A6 and SLC3A1. PMID 14770309, 14770310.
- citrulline [cytosol] + cysteine [extracellular] + Na+ [extracellular] -> citrulline [extracellular] + cysteine [cytosol] + Na+ [cytosol]. MAR05871, encoded by SLC7A6. PMID 14770309, 14770310.
- citrulline [extracellular] + leucine [cytosol] -> citrulline [cytosol] + leucine [extracellular]. MAR05980, encoded by SLC7A9 and SLC7A6 and SLC3A1. PMID 14770309, 14770310.
- citrulline [cytosol] + leucine [extracellular] + Na+ [extracellular] -> citrulline [extracellular] + leucine [cytosol] + Na+ [cytosol]. MAR05876, encoded by SLC7A6. PMID 14770309, 14770310.
- citrulline [extracellular] + proline [cytosol] -> citrulline [cytosol] + proline [extracellular]. MAR05981, encoded by SLC7A9 and SLC7A6 and SLC3A1. PMID 14770309, 14770310.
- citrulline [cytosol] + Na+ [extracellular] + proline [extracellular] -> citrulline [extracellular] + Na+ [cytosol] + proline [cytosol]. MAR05881, encoded by SLC7A6. PMID 14770309, 14770310.
- citrulline [extracellular] + valine [cytosol] -> citrulline [cytosol] + valine [extracellular]. MAR05983, encoded by SLC7A9 and SLC7A6 and SLC3A1. PMID 14770309, 14770310.
- citrulline [cytosol] + Na+ [extracellular] + valine [extracellular] -> citrulline [extracellular] + Na+ [cytosol] + valine [cytosol]. MAR05891, encoded by SLC7A6. PMID 14770309, 14770310.
- citrulline [extracellular] + threonine [cytosol] -> citrulline [cytosol] + threonine [extracellular]. MAR05984, encoded by SLC7A9 and SLC7A6 and SLC3A1. PMID 14770309, 14770310.
- citrulline [cytosol] + Na+ [extracellular] + threonine [extracellular] -> citrulline [extracellular] + Na+ [cytosol] + threonine [cytosol]. MAR05896, encoded by SLC7A6. PMID 14770309, 14770310.